Pathway: 2-Oxocarboxylic acid metabolism - Azoarcus olearius BH72
KEGG pathway azo01210
Organism: Azoarcus olearius BH72 (Prokaryotes > Bacteria > Betaproteobacteria > Azoarcus)
The steps and any description are KEGG's general ones. This genome's genes are matched to them by orthology.
Class: Pathway map

2-Oxocarboxylic acids, also called 2-oxo acids and alpha-keto acids, are the most elementary set of metabolites that includes pyruvate (2-oxopropanoate), 2-oxobutanoate, oxaloacetate (2-oxosuccinate) and 2-oxoglutarate. This diagram illustrates the architecture of chain extension and modification reaction modules for 2-oxocarboxylic acids. The chain extension module RM001 is a tricarboxylic pathway where acetyl-CoA derived carbon is used to extend the chain length by one. The chain modification modules RM002 (including RM032) and RM033, together with a reductive amination step (RC00006 or RC00036), generate basic and branched-chain amino acids, respectively. The modification module RM030 is used in the biosynthesis of glucosinolates, a class of plant secondary metabolites, for conversion to oxime followed by addition of thio-glucose moiety. Furthermore, the chain extension from 2-oxoadipate to 2-oxosuberate is followed by coenzyme B biosynthesis in methonogenic archaea.

Valine/isoleucine biosynthesis, pyruvate => valine / 2-oxobutanoate => isoleucine (module M00019, complete in this genome):
Step 1: Pyruvate => (S)-2-Acetolactate. (S)-2-Acetolactate + CO2 <=> 2 Pyruvate (R00226, EC 2.2.1.6). Catalysed by acetolactate synthase I/II/III large subunit: ilvB (azo1034), alsS (azo2474), ilvI (azo3154); acetolactate synthase I/III small subunit: ilvN (azo1035), ilvH (azo3155).
Step 2: (S)-2-Acetolactate <=> 3-Hydroxy-3-methyl-2-oxobutanoic acid (R05071, EC 1.1.1.86). Catalysed by ketol-acid reductoisomerase: ilvC (azo3156).
Step 3: 3-Hydroxy-3-methyl-2-oxobutanoic acid => (R)-2,3-Dihydroxy-3-methylbutanoate. (R)-2,3-Dihydroxy-3-methylbutanoate + NADP+ <=> 3-Hydroxy-3-methyl-2-oxobutanoic acid + NADPH + H+ (R04440, EC 1.1.1.86). Catalysed by ketol-acid reductoisomerase: ilvC.
- Alternative to steps 2-3: (S)-2-Acetolactate => (R)-2,3-Dihydroxy-3-methylbutanoate. (R)-2,3-Dihydroxy-3-methylbutanoate + NADP+ <=> (S)-2-Acetolactate + NADPH + H+ (R04439, EC 1.1.1.86). Catalysed by ketol-acid reductoisomerase: ilvC.
Step 4: (R)-2,3-Dihydroxy-3-methylbutanoate => 3-Methyl-2-oxobutanoic acid. (R)-2,3-Dihydroxy-3-methylbutanoate <=> 3-Methyl-2-oxobutanoic acid + H2O (R04441, EC 4.2.1.9). Catalysed by dihydroxy-acid dehydratase: ilvD (azo0632).
Step 5: 3-Methyl-2-oxobutanoic acid <=> L-Valine. L-Valine + 2-Oxoglutarate <=> 3-Methyl-2-oxobutanoic acid + L-Glutamate (R01214, EC 2.6.1.42). Catalysed by branched-chain amino acid aminotransferase: ilvE1 (azo0133), ilvE2 (azo2775).
Step 6: New starting compound: 2-Oxobutanoate => (S)-2-Aceto-2-hydroxybutanoate. Pyruvate + 2-Oxobutanoate <=> (S)-2-Aceto-2-hydroxybutanoate + CO2 (R08648, EC 2.2.1.6). Catalysed by acetolactate synthase I/II/III large subunit: ilvB, alsS, ilvI; acetolactate synthase I/III small subunit: ilvN, ilvH.
Step 7: (S)-2-Aceto-2-hydroxybutanoate <=> (R)-3-Hydroxy-3-methyl-2-oxopentanoate (R05069, EC 1.1.1.86). Catalysed by ketol-acid reductoisomerase: ilvC.
Step 8: (R)-3-Hydroxy-3-methyl-2-oxopentanoate => (R)-2,3-Dihydroxy-3-methylpentanoate. (R)-2,3-Dihydroxy-3-methylpentanoate + NADP+ <=> (R)-3-Hydroxy-3-methyl-2-oxopentanoate + NADPH + H+ (R05068, EC 1.1.1.86). Catalysed by ketol-acid reductoisomerase: ilvC.
Step 9: (R)-2,3-Dihydroxy-3-methylpentanoate => (S)-3-Methyl-2-oxopentanoic acid. (R)-2,3-Dihydroxy-3-methylpentanoate <=> (S)-3-Methyl-2-oxopentanoic acid + H2O (R05070, EC 4.2.1.9). Catalysed by dihydroxy-acid dehydratase: ilvD.
Step 10: (S)-3-Methyl-2-oxopentanoic acid <=> L-Isoleucine. L-Isoleucine + 2-Oxoglutarate <=> (S)-3-Methyl-2-oxopentanoic acid + L-Glutamate (R02199, EC 2.6.1.42). Catalysed by branched-chain amino acid aminotransferase: ilvE1, ilvE2.

Citrate cycle, first carbon oxidation, oxaloacetate => 2-oxoglutarate (module M00010, complete in this genome):
Step 1: Oxaloacetate + Acetyl-CoA => Citrate. Citrate + CoA <=> Acetyl-CoA + H2O + Oxaloacetate (R00351, EC 2.3.3.1). Catalysed by citrate synthase: gltA (azo1554).
Step 2: Citrate => Isocitrate. Citrate <=> cis-Aconitate + H2O (R01325, EC 4.2.1.3). Catalysed by aconitate hydratase 2 / 2-methylisocitrate dehydratase: acnB (azo1534); aconitate hydratase A / 2-methylisocitrate dehydratase: acnA (azo1533). Then: Isocitrate <=> cis-Aconitate + H2O (R01900, EC 4.2.1.3). Catalysed by aconitate hydratase 2 / 2-methylisocitrate dehydratase: acnB; aconitate hydratase A / 2-methylisocitrate dehydratase: acnA. Alternatively: Citrate <=> Isocitrate (R01324, EC 4.2.1.3). Catalysed by aconitate hydratase 2 / 2-methylisocitrate dehydratase: acnB; aconitate hydratase A / 2-methylisocitrate dehydratase: acnA.
Step 3: Isocitrate => 2-Oxoglutarate. Isocitrate + NADP+ <=> Oxalosuccinate + NADPH + H+ (R01899, EC 1.1.1.42). Catalysed by isocitrate dehydrogenase: icd2 (azo1146), icd1 (azo1147). Then: Oxalosuccinate <=> 2-Oxoglutarate + CO2 (R00268, EC 1.1.1.42). Catalysed by isocitrate dehydrogenase: icd2, icd1. Alternatively: Isocitrate + NADP+ <=> 2-Oxoglutarate + CO2 + NADPH + H+ (R00267, EC 1.1.1.42). Catalysed by isocitrate dehydrogenase: icd2, icd1.

Ornithine biosynthesis, glutamate => ornithine (module M00028, complete in this genome):
Step 1: L-Glutamate => N-Acetyl-L-glutamate. Acetyl-CoA + L-Glutamate <=> CoA + N-Acetyl-L-glutamate (R00259, EC 2.3.1.1). Catalysed by glutamate N-acetyltransferase / amino-acid N-acetyltransferase: argJ (azo0895); amino-acid N-acetyltransferase: argA (azo2830).
Step 2: N-Acetyl-L-glutamate => N-Acetyl-L-glutamate 5-phosphate. ATP + N-Acetyl-L-glutamate <=> ADP + N-Acetyl-L-glutamate 5-phosphate (R02649, EC 2.7.2.8). Catalysed by acetylglutamate kinase: argB (azo3244).
Step 3: N-Acetyl-L-glutamate 5-phosphate => N-Acetyl-L-glutamate 5-semialdehyde. N-Acetyl-L-glutamate 5-semialdehyde + Orthophosphate + NADP+ <=> N-Acetyl-L-glutamate 5-phosphate + NADPH + H+ (R03443, EC 1.2.1.38). Catalysed by N-acetyl-gamma-glutamyl-phosphate reductase: argC (azo3916).
Step 4: N-Acetyl-L-glutamate 5-semialdehyde => N-Acetylornithine. N-Acetylornithine + 2-Oxoglutarate <=> N-Acetyl-L-glutamate 5-semialdehyde + L-Glutamate (R02283, EC 2.6.1.11). Catalysed by acetylornithine/N-succinyldiaminopimelate aminotransferase: argM (azo1195), argD (azo2188).
Step 5: N-Acetylornithine => L-Ornithine. N-Acetylornithine + L-Glutamate <=> L-Ornithine + N-Acetyl-L-glutamate (R02282, EC 2.3.1.35). Catalysed by glutamate N-acetyltransferase / amino-acid N-acetyltransferase: argJ.

Leucine biosynthesis, 2-oxoisovalerate => 2-oxoisocaproate (module M00432, complete in this genome):
Step 1: 3-Methyl-2-oxobutanoic acid + Acetyl-CoA => alpha-Isopropylmalate. alpha-Isopropylmalate + CoA <=> Acetyl-CoA + 3-Methyl-2-oxobutanoic acid + H2O (R01213, EC 2.3.3.13). Catalysed by 2-isopropylmalate synthase: leuA1 (azo3162), leuA2 (azo3523).
Step 2: alpha-Isopropylmalate => (2R,3S)-3-Isopropylmalate. alpha-Isopropylmalate <=> 2-Isopropylmaleate + H2O (R03968, EC 4.2.1.33). Catalysed by 3-isopropylmalate/(R)-2-methylmalate dehydratase large subunit: leuC (azo1039); 3-isopropylmalate/(R)-2-methylmalate dehydratase small subunit: leuD (azo1040). Then: (2R,3S)-3-Isopropylmalate <=> 2-Isopropylmaleate + H2O (R04001, EC 4.2.1.33). Catalysed by 3-isopropylmalate/(R)-2-methylmalate dehydratase large subunit: leuC; 3-isopropylmalate/(R)-2-methylmalate dehydratase small subunit: leuD.
Step 3: (2R,3S)-3-Isopropylmalate => 4-Methyl-2-oxopentanoate. (2R,3S)-3-Isopropylmalate + NAD+ <=> (2S)-2-Isopropyl-3-oxosuccinate + NADH + H+ (R04426, EC 1.1.1.85). Catalysed by 3-isopropylmalate dehydrogenase: leuB (azo1041). Then: 4-Methyl-2-oxopentanoate + CO2 <=> (2S)-2-Isopropyl-3-oxosuccinate (R01652). Non-enzymatic.

Isoleucine biosynthesis, pyruvate => 2-oxobutanoate (module M00535, partly present):
Step 1: Pyruvate => (R)-2-Methylmalate. Reaction R07399. No gene is listed for this step.
Step 2: (R)-2-Methylmalate => 2-Methylmaleate. (R)-2-Methylmalate <=> 2-Methylmaleate + H2O (R03896, EC 4.2.1.35). Catalysed by 3-isopropylmalate/(R)-2-methylmalate dehydratase large subunit: leuC; 3-isopropylmalate/(R)-2-methylmalate dehydratase small subunit: leuD.
Step 3: 2-Methylmaleate => D-erythro-3-Methylmalate. 2-Methylmaleate + H2O <=> D-erythro-3-Methylmalate (R03898, EC 4.2.1.35). Catalysed by 3-isopropylmalate/(R)-2-methylmalate dehydratase large subunit: leuC; 3-isopropylmalate/(R)-2-methylmalate dehydratase small subunit: leuD.
Step 4: D-erythro-3-Methylmalate => 2-Oxobutanoate. 2-Oxobutanoate + CO2 + NADH + H+ <=> D-erythro-3-Methylmalate + NAD+ (R00994, EC 1.1.1.85). Catalysed by 3-isopropylmalate dehydrogenase: leuB.

Further reactions:
- L-Aspartate => 4-Phospho-L-aspartate. ATP + L-Aspartate <=> ADP + 4-Phospho-L-aspartate (R00480, EC 2.7.2.4). Catalysed by aspartate kinase: lysC (azo3115).
- 4-Phospho-L-aspartate => L-Aspartate 4-semialdehyde. L-Aspartate 4-semialdehyde + Orthophosphate + NADP+ <=> 4-Phospho-L-aspartate + NADPH + H+ (R02291, EC 1.2.1.11). Catalysed by aspartate-semialdehyde dehydrogenase: asd (azo1042).
- 2-Oxoglutarate <=> L-Glutamate. L-Alanine + 2-Oxoglutarate <=> Pyruvate + L-Glutamate (R00258, EC 2.6.1.2). Catalysed by alanine-synthesizing transaminase: yfbQ (azo2082).
- 2-Oxoglutarate => Succinyl-CoA. 2-Oxoglutarate + CoA + NAD+ <=> Succinyl-CoA + CO2 + NADH + H+ (R08549, EC 1.2.1.105). Catalysed by 2-oxoglutarate dehydrogenase E1 component: odhA (azo1555); dihydrolipoyl dehydrogenase: lpdA (azo1371), odhL (azo1557); 2-oxoglutarate dehydrogenase E2 component (dihydrolipoamide succinyltransferase): odhB (azo1556).
- 2-Oxoadipate => Glutaryl-CoA. 2-Oxoadipate + CoA + NAD+ <=> Glutaryl-CoA + CO2 + NADH + H+ (R01933, EC 1.2.1.-). Catalysed by dihydrolipoyl dehydrogenase: lpdA, odhL; 2-oxoglutarate dehydrogenase E2 component (dihydrolipoamide succinyltransferase): odhB.
- Pyruvate => Acetyl-CoA. Pyruvate + CoA + NAD+ <=> Acetyl-CoA + CO2 + NADH + H+ (R00209, EC 1.2.1.104). Catalysed by pyruvate dehydrogenase E1 component: pdhA (azo1373); dihydrolipoyl dehydrogenase: lpdA, odhL; pyruvate dehydrogenase E2 component (dihydrolipoyllysine-residue acetyltransferase): pdhB (azo1372).
- 3-Methyl-2-oxobutanoic acid => 2-Methylpropanoyl-CoA. 3-Methyl-2-oxobutanoic acid + CoA + NAD+ <=> 2-Methylpropanoyl-CoA + CO2 + NADH + H+ (R01210, EC 1.2.1.25). Catalysed by dihydrolipoyl dehydrogenase: lpdA, odhL.
- 2-Oxobutanoate <=> (S)-2-Aminobutanoate. (S)-2-Aminobutanoate + 2-Oxoglutarate <=> 2-Oxobutanoate + L-Glutamate (R10991, EC 2.6.1.42). Catalysed by branched-chain amino acid aminotransferase: ilvE1, ilvE2.
- (S)-3-Methyl-2-oxopentanoic acid => (S)-2-Methylbutanoyl-CoA. (S)-3-Methyl-2-oxopentanoic acid + CoA + NAD+ <=> (S)-2-Methylbutanoyl-CoA + CO2 + NADH + H+ (R03171, EC 1.2.1.25). Catalysed by dihydrolipoyl dehydrogenase: lpdA, odhL.
- alpha-Isopropylmalate => (2R,3S)-3-Isopropylmalate. (2R,3S)-3-Isopropylmalate <=> alpha-Isopropylmalate (R10170, EC 4.2.1.33). Catalysed by 3-isopropylmalate/(R)-2-methylmalate dehydratase large subunit: leuC; 3-isopropylmalate/(R)-2-methylmalate dehydratase small subunit: leuD.
- (2R,3S)-3-Isopropylmalate => 4-Methyl-2-oxopentanoate. (2R,3S)-3-Isopropylmalate + NAD+ <=> 4-Methyl-2-oxopentanoate + CO2 + NADH + H+ (R10052, EC 1.1.1.85). Catalysed by 3-isopropylmalate dehydrogenase: leuB.
- 4-Methyl-2-oxopentanoate <=> L-Leucine. L-Leucine + 2-Oxoglutarate <=> 4-Methyl-2-oxopentanoate + L-Glutamate (R01090, EC 2.6.1.42). Catalysed by branched-chain amino acid aminotransferase: ilvE1, ilvE2.
- 4-Methyl-2-oxopentanoate => 3-Methylbutanoyl-CoA. 4-Methyl-2-oxopentanoate + CoA + NAD+ <=> 3-Methylbutanoyl-CoA + CO2 + NADH + H+ (R01651, EC 1.2.1.25). Catalysed by dihydrolipoyl dehydrogenase: lpdA, odhL.
- 2-(2'-Methylthio)ethylmalic acid <=> 3-(2'-Methylthio)ethylmalic acid (R08620, EC 4.2.1.170). Catalysed by 3-isopropylmalate/(R)-2-methylmalate dehydratase large subunit: leuC.
- Links 2-Oxo-5-methylthiopentanoic acid and Homomethionine. 2-Oxo-5-methylthiopentanoic acid + L-Amino acid <=> Homomethionine + 2-Oxo acid (R08622, EC 2.6.1.-). Catalysed by branched-chain amino acid aminotransferase: ilvE1, ilvE2.
- 2-(3'-Methylthio)propylmalic acid <=> 3-(3'-Methylthio)propylmalic acid (R08624, EC 4.2.1.170). Catalysed by 3-isopropylmalate/(R)-2-methylmalate dehydratase large subunit: leuC.
- Links 2-Oxo-6-methylthiohexanoic acid and Dihomomethionine. 2-Oxo-6-methylthiohexanoic acid + L-Amino acid <=> Dihomomethionine + 2-Oxo acid (R08626, EC 2.6.1.-). Catalysed by branched-chain amino acid aminotransferase: ilvE1, ilvE2.
- 2-(4'-Methylthio)butylmalic acid <=> 3-(4'-Methylthio)butylmalic acid (R08628, EC 4.2.1.170). Catalysed by 3-isopropylmalate/(R)-2-methylmalate dehydratase large subunit: leuC.
- 2-(5'-Methylthio)pentylmalic acid <=> 3-(5'-Methylthio)pentylmalic acid (R08634, EC 4.2.1.170). Catalysed by 3-isopropylmalate/(R)-2-methylmalate dehydratase large subunit: leuC.
- 2-(6'-Methylthio)hexylmalic acid <=> 3-(6'-Methylthio)hexylmalic acid (R08641, EC 4.2.1.170). Catalysed by 3-isopropylmalate/(R)-2-methylmalate dehydratase large subunit: leuC.
- 2-(7'-Methylthio)heptylmalic acid <=> 3-(7'-Methylthio)heptylmalic acid (R08645, EC 4.2.1.170). Catalysed by 3-isopropylmalate/(R)-2-methylmalate dehydratase large subunit: leuC.

Modules complete in this genome:
- Valine/isoleucine biosynthesis, pyruvate => valine / 2-oxobutanoate => isoleucine (M00019)
- Ornithine biosynthesis, glutamate => ornithine (M00028)
- Citrate cycle, first carbon oxidation, oxaloacetate => 2-oxoglutarate (M00010)
- Citrate cycle, second carbon oxidation, 2-oxoglutarate => oxaloacetate (M00011)
- Leucine biosynthesis, 2-oxoisovalerate => 2-oxoisocaproate (M00432)
- Pyruvate oxidation, pyruvate => acetyl-CoA (M00307)

Related pathways:
- Citrate cycle (TCA cycle); Arginine biosynthesis; Alanine, aspartate and glutamate metabolism; Glycine, serine and threonine metabolism; Cysteine and methionine metabolism; Valine, leucine and isoleucine biosynthesis; Lysine biosynthesis; Lysine degradation; Pyruvate metabolism; Propanoate metabolism; Methane metabolism
